One subsystem of Achromobacter xylosoxidans PCF1_G1417 (cristalzucsd/Achromobacter_xylosoxidans), a genome-scale metabolic model of Achromobacter xylosoxidans: 43 reactions and 44 genes.
The model file names no subsystems; reactions are grouped by the subsystem or pathway that their identifiers have in BiGG, VMH, KEGG or MetaCyc, so a group may be only a fragment of its pathway.

reaction | equation | compartment | EC | gene rule | PMID
Acyl-CoA dehydrogenase (octadecanoyl-CoA) | Stearoyl-CoA (n-C18:0CoA) + Flavin adenine dinucleotide oxidized ⇌ Flavin adenine dinucleotide reduced + Trans-Octadec-2-enoyl-CoA | cytoplasm | - | fig|222.451.peg.3360 | -
3-hydroxyacyl-CoA dehydratase (3-hydroxyoctadecanoyl-CoA) | (S)-3-Hydroxyoctadecanoyl-CoA ⇌ Trans-Octadec-2-enoyl-CoA + H2O | cytoplasm | 4.2.1.134, 4.2.1.17 | fig|222.451.peg.1292 or fig|222.451.peg.1291 or fig|222.451.peg.1139 or fig|222.451.peg.802 or fig|222.451.peg.784 or fig|222.451.peg.5224 or fig|222.451.peg.4602 or fig|222.451.peg.4172 or fig|222.451.peg.3972 or fig|222.451.peg.3851 or fig|222.451.peg.3358 or fig|222.451.peg.3341 or fig|222.451.peg.2933 | -
3-cis-2-trans-enoyl-CoA isomerase | Octadecenoyl-CoA (n-C18:1CoA) ⇌ Trans-Octadec-2-enoyl-CoA | cytoplasm | 5.3.3.8 | fig|222.451.peg.3358 | -
Acyl-CoA dehydrogenase (dodecanoyl-CoA) | Dodecanoyl-CoA (n-C12:0CoA) + Flavin adenine dinucleotide oxidized ⇌ Flavin adenine dinucleotide reduced + Trans-Dodec-2-enoyl-CoA | cytoplasm | 1.3.99.3, 1.3.99.-, 1.3.3.6, 1.3.8.8, 1.3.8.7 | fig|222.451.peg.786 or fig|222.451.peg.4170 or fig|222.451.peg.3082 | -
3-hydroxyacyl-CoA dehydratase (3-hydroxydodecanoyl-CoA) | (S)-3-Hydroxydodecanoyl-CoA ⇌ H2O + Trans-Dodec-2-enoyl-CoA | cytoplasm | 4.2.1.17, 4.2.1.74 | fig|222.451.peg.1292 or fig|222.451.peg.1291 or fig|222.451.peg.1139 or fig|222.451.peg.802 or fig|222.451.peg.784 or fig|222.451.peg.5224 or fig|222.451.peg.4602 or fig|222.451.peg.4172 or fig|222.451.peg.3972 or fig|222.451.peg.3851 or fig|222.451.peg.3358 or fig|222.451.peg.3341 or fig|222.451.peg.2933 | -
Acyl-CoA dehydrogenase (octanoyl-CoA) | Octanoyl-CoA (n-C8:0CoA) + Flavin adenine dinucleotide oxidized ⇌ Flavin adenine dinucleotide reduced + Trans-Oct-2-enoyl-CoA | cytoplasm | 1.3.99.3, 1.3.99.-, 1.3.3.6, 1.3.8.8, 1.3.8.7 | fig|222.451.peg.786 or fig|222.451.peg.4170 or fig|222.451.peg.3082 | -
3-hydroxyacyl-CoA dehydratase (3-hydroxyoctanoyl-CoA) | (S)-3-Hydroxyoctanoyl-CoA ⇌ H2O + Trans-Oct-2-enoyl-CoA | cytoplasm | 4.2.1.17, 4.2.1.74 | fig|222.451.peg.1292 or fig|222.451.peg.1291 or fig|222.451.peg.1291 or fig|222.451.peg.1139 or fig|222.451.peg.1139 or fig|222.451.peg.1139 or fig|222.451.peg.5224 or fig|222.451.peg.5224 or fig|222.451.peg.4172 or fig|222.451.peg.3972 or fig|222.451.peg.3972 or fig|222.451.peg.3358 or fig|222.451.peg.3356 or fig|222.451.peg.3341 or fig|222.451.peg.2933 | -
Acyl-CoA dehydrogenase (hexanoyl-CoA) | Hexanoyl-CoA (n-C6:0CoA) + Flavin adenine dinucleotide oxidized ⇌ Flavin adenine dinucleotide reduced + Trans-Hex-2-enoyl-CoA | cytoplasm | 1.3.99.3 | fig|222.451.peg.3360 | -
3-hydroxyacyl-CoA dehydratase (3-hydroxyhexanoyl-CoA) | (S)-3-Hydroxyhexanoyl-CoA ⇌ Trans-Hex-2-enoyl-CoA + H2O | cytoplasm | 4.2.1.17, 4.2.1.74 | fig|222.451.peg.1292 or fig|222.451.peg.1291 or fig|222.451.peg.1291 or fig|222.451.peg.1139 or fig|222.451.peg.1139 or fig|222.451.peg.1139 or fig|222.451.peg.5224 or fig|222.451.peg.5224 or fig|222.451.peg.4172 or fig|222.451.peg.3972 or fig|222.451.peg.3972 or fig|222.451.peg.3358 or fig|222.451.peg.3356 or fig|222.451.peg.3341 or fig|222.451.peg.2933 | -
Acyl-CoA dehydrogenase (decanoyl-CoA) | Decanoyl-CoA (n-C10:0CoA) + Flavin adenine dinucleotide oxidized ⇌ Flavin adenine dinucleotide reduced + Trans-Dec-2-enoyl-CoA | cytoplasm | 1.3.99.3 | fig|222.451.peg.3360 | -
3-hydroxyacyl-CoA dehydratase (3-hydroxydecanoyl-CoA) | (S)-3-Hydroxydecanoyl-CoA ⇌ Trans-Dec-2-enoyl-CoA + H2O | cytoplasm | 4.2.1.17, 4.2.1.74 | - | -
Acyl-CoA dehydrogenase (tetradecanoyl-CoA) | Tetradecanoyl-CoA (n-C14:0CoA) + Flavin adenine dinucleotide oxidized ⇌ Flavin adenine dinucleotide reduced + Trans-Tetradec-2-enoyl-CoA | cytoplasm | 1.3.99.3, 1.3.8.9, 1.3.99.-, 1.3.3.6, 1.3.8.8, 1.3.8.7 | fig|222.451.peg.786 or fig|222.451.peg.4170 or fig|222.451.peg.3082 | -
3-hydroxyacyl-CoA dehydratase (3-hydroxytetradecanoyl-CoA) | (S)-3-Hydroxytetradecanoyl-CoA ⇌ H2O + Trans-Tetradec-2-enoyl-CoA | cytoplasm | 4.2.1.17, 4.2.1.74 | - | -
3-cis-2-trans-enoyl-CoA isomerase | Tetradecenoyl-CoA (n-C14:1CoA) ⇌ Trans-Tetradec-2-enoyl-CoA | cytoplasm | 5.3.3.8 | fig|222.451.peg.3358 | -
3-hydroxyacyl-CoA dehydrogenase (3-oxooctadecanoyl-CoA), peroxisomal | H+ + 3-Oxooctadecanoyl-CoA + Nicotinamide adenine dinucleotide - reduced ⇌ (S)-3-Hydroxyoctadecanoyl-CoA + Nicotinamide adenine dinucleotide | cytoplasm | 1.1.1.35 | fig|222.451.peg.1286 or fig|222.451.peg.5237 or fig|222.451.peg.3356 or fig|222.451.peg.3039 | -
Acetyl-CoA acyltransferase (hexadecanoyl-CoA), (r) | 3-Oxooctadecanoyl-CoA + Coenzyme A ⇌ Acetyl-CoA + Palmitoyl-CoA (n-C16:0CoA) | cytoplasm | - | fig|222.451.peg.3359 or fig|222.451.peg.3732 | -
Acetyl-CoA carboxylase | Acetyl-CoA + ATP + Bicarbonate → H+ + ADP + Phosphate + Malonyl CoA | cytoplasm | 6.4.1.2 | (fig|222.451.peg.400 and fig|222.451.peg.3304) or fig|222.451.peg.1091 or fig|222.451.peg.1492 | -
Malonyl-CoA-ACP transacylase | Malonyl CoA + Acyl carrier protein ⇌ Malonyl-[acyl-carrier protein] + Coenzyme A | cytoplasm | 2.3.1.85, 2.3.1.86, 2.3.1.0, 2.3.1.39, 2.3.1.- | fig|222.451.peg.386 | -
Beta-ketoacyl-ACP synthase | H+ + Acetyl-ACP + Malonyl-[acyl-carrier protein] → Acetoacetyl-ACP + CO2 + Acyl carrier protein | cytoplasm | 2.3.1.180, 2.3.1.85, 2.3.1.86, 2.3.1.179, 2.3.1.-, 2.3.1.41 | fig|222.451.peg.383 | -
Acetyl-CoA ACP transacylase | Acetyl-CoA + Acyl carrier protein ⇌ Acetyl-ACP + Coenzyme A | cytoplasm | 2.3.1.180, 2.3.1.85, 2.3.1.86, 2.3.1.179, 2.3.1.-, 2.3.1.38, 2.3.1.41 | fig|222.451.peg.383 or fig|222.451.peg.4284 or fig|222.451.peg.387 or fig|222.451.peg.5345 | -
Malonyl-ACP decarboxylase | H+ + Malonyl-[acyl-carrier protein] → Acetyl-ACP + CO2 | cytoplasm | 4.1.1.87 | fig|222.451.peg.383 | -
Beta-ketoacyl-ACP synthase (2) | H+ + Acetyl-CoA + Malonyl-[acyl-carrier protein] → Acetoacetyl-ACP + Coenzyme A + CO2 | cytoplasm | 2.3.1.180 | fig|222.451.peg.387 | -
Acetyl-CoA C-acyltransferase (tetradecanoyl-CoA) (r) | Acetyl-CoA + Tetradecanoyl-CoA (n-C14:0CoA) ⇌ 3-Oxohexadecanoyl-CoA + Coenzyme A | cytoplasm | 2.3.1.9, 2.3.1.16, 2.3.1.155 | fig|222.451.peg.1603 or fig|222.451.peg.5191 or fig|222.451.peg.4171 or fig|222.451.peg.3858 or fig|222.451.peg.3570 or fig|222.451.peg.3563 or fig|222.451.peg.3359 or fig|222.451.peg.3355 or fig|222.451.peg.3084 or fig|222.451.peg.3732 | -
3-hydroxyacyl-CoA dehydrogenase (3-oxohexadecanoyl-CoA) | 3-Oxohexadecanoyl-CoA + H+ + Nicotinamide adenine dinucleotide - reduced ⇌ Nicotinamide adenine dinucleotide + (S)-3-Hydroxyhexadecanoyl-CoA | cytoplasm | 1.1.1.35, 1.1.1.211 | fig|222.451.peg.1286 or fig|222.451.peg.5237 or fig|222.451.peg.4172 or fig|222.451.peg.4172 or fig|222.451.peg.3356 or fig|222.451.peg.3039 | -
3-hydroxyacyl-CoA dehydratase (3-hydroxyhexadecanoyl-CoA) | (S)-3-Hydroxyhexadecanoyl-CoA ⇌ H2O + Trans-Hexadec-2-enoyl-CoA | cytoplasm | 4.2.1.17, 4.2.1.74 | fig|222.451.peg.3358 | -
Acyl-CoA dehydrogenase (hexadecanoyl-CoA) | Palmitoyl-CoA (n-C16:0CoA) + Flavin adenine dinucleotide oxidized ⇌ Flavin adenine dinucleotide reduced + Trans-Hexadec-2-enoyl-CoA | cytoplasm | 1.3.99.3, 1.3.8.9, 1.3.99.-, 1.3.3.6, 1.3.8.8, 1.3.8.7 | fig|222.451.peg.786 or fig|222.451.peg.4170 or fig|222.451.peg.3082 | -
3-cis-2-trans-enoyl-CoA isomerase | Hexadecenoyl-CoA (n-C16:1CoA) ⇌ Trans-Hexadec-2-enoyl-CoA | cytoplasm | 5.3.3.8 | fig|222.451.peg.3358 | -
Acetyl-CoA C-acyltransferase (butanoyl-CoA) (r) | Acetyl-CoA + Butanoyl-CoA ⇌ 3-Oxohexanoyl-CoA + Coenzyme A | cytoplasm | 2.3.1.9, 2.3.1.16 | fig|222.451.peg.1603 or fig|222.451.peg.5191 or fig|222.451.peg.4171 or fig|222.451.peg.3858 or fig|222.451.peg.3570 or fig|222.451.peg.3563 or fig|222.451.peg.3359 or fig|222.451.peg.3355 or fig|222.451.peg.3084 or fig|222.451.peg.3732 | -
3-hydroxyacyl-CoA dehydrogenase (3-oxohexanoyl-CoA) | H+ + 3-Oxohexanoyl-CoA + Nicotinamide adenine dinucleotide - reduced ⇌ Nicotinamide adenine dinucleotide + (S)-3-Hydroxyhexanoyl-CoA | cytoplasm | 1.1.1.35, 1.1.1.211 | fig|222.451.peg.1286 or fig|222.451.peg.5237 or fig|222.451.peg.3356 or fig|222.451.peg.3039 | -
Acetyl-CoA C-acyltransferase (hexanoyl-CoA) (r) | Acetyl-CoA + Hexanoyl-CoA (n-C6:0CoA) ⇌ 3-Oxooctanoyl-CoA + Coenzyme A | cytoplasm | 2.3.1.9 | fig|222.451.peg.3732 | -
3-hydroxyacyl-CoA dehydrogenase (3-oxooctanoyl-CoA) | H+ + 3-Oxooctanoyl-CoA + Nicotinamide adenine dinucleotide - reduced ⇌ Nicotinamide adenine dinucleotide + (S)-3-Hydroxyoctanoyl-CoA | cytoplasm | 1.1.1.35, 1.1.1.211 | fig|222.451.peg.1286 or fig|222.451.peg.5237 or fig|222.451.peg.4172 or fig|222.451.peg.3358 or fig|222.451.peg.3356 or fig|222.451.peg.3039 | -
Acetyl-CoA C-acyltransferase (octanoyl-CoA) (r) | Acetyl-CoA + Octanoyl-CoA (n-C8:0CoA) ⇌ 3-Oxodecanoyl-CoA + Coenzyme A | cytoplasm | 2.3.1.9, 2.3.1.16 | fig|222.451.peg.1603 or fig|222.451.peg.5191 or fig|222.451.peg.4171 or fig|222.451.peg.3858 or fig|222.451.peg.3570 or fig|222.451.peg.3563 or fig|222.451.peg.3359 or fig|222.451.peg.3355 or fig|222.451.peg.3084 or fig|222.451.peg.3732 | -
3-hydroxyacyl-CoA dehydrogenase (3-oxodecanoyl-CoA) | H+ + 3-Oxodecanoyl-CoA + Nicotinamide adenine dinucleotide - reduced ⇌ Nicotinamide adenine dinucleotide + (S)-3-Hydroxydecanoyl-CoA | cytoplasm | 1.1.1.35, 1.1.1.211 | fig|222.451.peg.1286 or fig|222.451.peg.5237 or fig|222.451.peg.4172 or fig|222.451.peg.4172 or fig|222.451.peg.3356 or fig|222.451.peg.3039 | -
Acetyl-CoA C-acyltransferase (decanoyl-CoA) (r) | Acetyl-CoA + Decanoyl-CoA (n-C10:0CoA) ⇌ 3-Oxododecanoyl-CoA + Coenzyme A | cytoplasm | 2.3.1.9 | fig|222.451.peg.3732 | -
3-hydroxyacyl-CoA dehydrogenase (3-oxododecanoyl-CoA) | H+ + 3-Oxododecanoyl-CoA + Nicotinamide adenine dinucleotide - reduced ⇌ Nicotinamide adenine dinucleotide + (S)-3-Hydroxydodecanoyl-CoA | cytoplasm | 1.1.1.35, 1.1.1.211 | fig|222.451.peg.1286 or fig|222.451.peg.5237 or fig|222.451.peg.4172 or fig|222.451.peg.4172 or fig|222.451.peg.3356 or fig|222.451.peg.3039 | -
Acetyl-CoA C-acyltransferase (dodecanoyl-CoA) (r) | Acetyl-CoA + Dodecanoyl-CoA (n-C12:0CoA) ⇌ 3-Oxotetradecanoyl-CoA + Coenzyme A | cytoplasm | 2.3.1.9, 2.3.1.16 | fig|222.451.peg.1603 or fig|222.451.peg.5191 or fig|222.451.peg.4171 or fig|222.451.peg.3858 or fig|222.451.peg.3570 or fig|222.451.peg.3563 or fig|222.451.peg.3359 or fig|222.451.peg.3355 or fig|222.451.peg.3084 or fig|222.451.peg.3732 | -
3-hydroxyacyl-CoA dehydrogenase (3-oxotetradecanoyl-CoA) | H+ + 3-Oxotetradecanoyl-CoA + Nicotinamide adenine dinucleotide - reduced ⇌ Nicotinamide adenine dinucleotide + (S)-3-Hydroxytetradecanoyl-CoA | cytoplasm | 1.1.1.35, 1.1.1.211 | fig|222.451.peg.1286 or fig|222.451.peg.5237 or fig|222.451.peg.4172 or fig|222.451.peg.4172 or fig|222.451.peg.3356 or fig|222.451.peg.3039 | -
Acetyl-CoA C-acetyltransferase | 2 Acetyl-CoA ⇌ Acetoacetyl-CoA + Coenzyme A | cytoplasm | 2.3.1.9 | fig|222.451.peg.3732 | -
3-hydroxyacyl-CoA dehydrogenase (acetoacetyl-CoA) | H+ + Acetoacetyl-CoA + Nicotinamide adenine dinucleotide - reduced ⇌ (S)-3-Hydroxybutanoyl-CoA + Nicotinamide adenine dinucleotide | cytoplasm | 1.1.1.35 | fig|222.451.peg.1286 or fig|222.451.peg.5237 or fig|222.451.peg.3356 or fig|222.451.peg.3039 or fig|222.451.peg.4172 or fig|222.451.peg.3719 or fig|222.451.peg.3358 | -
3-hydroxyacyl-CoA dehydratase (3-hydroxybutanoyl-CoA) | (S)-3-Hydroxybutanoyl-CoA ⇌ H2O + Crotonoyl-CoA | cytoplasm | 4.2.1.150, 4.2.1.17, 4.2.1.55 | fig|222.451.peg.1292 or fig|222.451.peg.1291 or fig|222.451.peg.1291 or fig|222.451.peg.1139 or fig|222.451.peg.1139 or fig|222.451.peg.1139 or fig|222.451.peg.5224 or fig|222.451.peg.5224 or fig|222.451.peg.4172 or fig|222.451.peg.3972 or fig|222.451.peg.3972 or fig|222.451.peg.3358 or fig|222.451.peg.3356 or fig|222.451.peg.3341 or fig|222.451.peg.2933 | -
Acyl-CoA dehydrogenase (butanoyl-CoA) | Flavin adenine dinucleotide reduced + Crotonoyl-CoA → Butanoyl-CoA + Flavin adenine dinucleotide oxidized | cytoplasm | - | fig|222.451.peg.4363 | -
Acyl-CoA dehydrogenase (butanoyl-CoA) | Butanoyl-CoA + Flavin adenine dinucleotide oxidized → Flavin adenine dinucleotide reduced + Crotonoyl-CoA | cytoplasm | 1.3.99.3, 1.3.8.1, 1.3.99.-, 1.3.3.6, 1.3.8.7 | fig|222.451.peg.4363 or fig|222.451.peg.3081 | -
Acetyl-CoA:oxalate CoA-transferase | Acetyl-CoA + Oxalate ⇌ Acetate + Oxalyl-CoA | cytoplasm | - | fig|222.451.peg.1287 | -

Subsystem: Membrane Lipid Metabolism